One subsystem of Pseudomonas_aeruginosa_PAO1_SEED_model (yw595/SEED), a genome-scale metabolic model of Pseudomonas aeruginosa PAO1: 3 reactions and 3 genes.
The model file names no subsystems; reactions are grouped by the subsystem or pathway that their identifiers have in BiGG, VMH, KEGG or MetaCyc, so a group may be only a fragment of its pathway.

reaction | equation | compartment | EC | gene rule | PMID
Carbonic acid hydro-lyase | H+ + H2CO3 <=> H2O + CO2 | cytosol | 4.2.1.1 | cynT [PA2053] | -
Ferrocytochrome-c:oxygen oxidoreductase | H2O + Cytochrome c3+ + NO <=> 2 H+ + Nitrite + Cytochrome c2+ | cytosol | 1.7.2.1 | PA0514,PA0511,PA0516,PA0519 | -
assimilatory nitrite reductase | 3 NADH + 4 H+ + Nitrite <=> H2O + 3 NAD + NH4OH | cytosol | 1.7.1.4 | PA1781,PA1780 | -

Subsystem: Nitrogen metabolism